One subsystem of lane121s003984_bin.1.p (franciscozorrilla/soil_auxo), a genome-scale metabolic model of an organism or community that the file does not name: 9 reactions and 11 genes.
The model file names no subsystems; reactions are grouped by the subsystem or pathway that their identifiers have in BiGG, VMH, KEGG or MetaCyc, so a group may be only a fragment of its pathway.

1. 2 Methylprop 2 enoyl CoA  2 Methylbut 2 enoyl CoA, EC 4.2.1.17
   Trans-2-Methylbut-2-enoyl-CoA + H2O => (S)-3-Hydroxy-2-methylbutyryl-CoA  (cytosol)
   Genes: NODE_5_length_455324_cov_128_753494_306

2. 3 hydroxyacyl CoA dehydrogenase  2 Methylacetoacetyl CoA, EC 1.1.1.178, 1.1.1.35
   (S)-3-Hydroxy-2-methylbutyryl-CoA + Nicotinamide adenine dinucleotide <=> 2-Methyl-3-acetoacetyl-CoA + H+ + Nicotinamide adenine dinucleotide - reduced  (cytosol)
   Genes: NODE_1_length_1100848_cov_125_482903_125

3. 2-Methylacetyl-CoA thiolase, EC 2.3.1.16, 2.3.1.9
   2-Methyl-3-acetoacetyl-CoA + Coenzyme A => Acetyl-CoA + Propanoyl-CoA  (cytosol)
   Genes: NODE_1_length_1100848_cov_125_482903_126

4. Methylcrotonoyl-CoA carboxylase, EC 6.4.1.4
   3-Methylbut-2-enoyl-CoA + ATP + Bicarbonate => 3-Methylglutaconyl-CoA + ADP + H+ + Phosphate  (cytosol)
   Genes: NODE_3_length_615746_cov_127_776232_60 and NODE_7_length_375619_cov_125_741824_65

5. Methylglutaconyl-CoA hydratase, EC 4.2.1.18
   3-Methylglutaconyl-CoA + H2O <=> Hydroxymethylglutaryl CoA  (cytosol)
   Genes: NODE_4_length_485317_cov_127_799167_384

6. 2-oxoisovalerate dehydrogenase (acylating; 4-methyl-2-oxopentaoate), EC 1.2.1.25
   4-Methyl-2-oxopentanoate + Coenzyme A + Nicotinamide adenine dinucleotide <=> CO2 + Isovaleryl-CoA + Nicotinamide adenine dinucleotide - reduced  (cytosol)
   Genes: (NODE_3_length_615746_cov_127_776232_81 and NODE_4_length_485317_cov_127_799167_171) or (NODE_6_length_392384_cov_126_865213_213 and NODE_6_length_392384_cov_126_865213_214 and NODE_6_length_392384_cov_126_865213_215) or (NODE_4_length_485317_cov_127_799167_171 and NODE_6_length_392384_cov_126_865213_213 and NODE_6_length_392384_cov_126_865213_214 and NODE_6_length_392384_cov_126_865213_215)

7. 2-oxoisovalerate dehydrogenase (acylating; 3-methyl-2-oxobutanoate), EC 1.2.1.25
   3-Methyl-2-oxobutanoate + Coenzyme A + Nicotinamide adenine dinucleotide => CO2 + Isobutyryl-CoA + Nicotinamide adenine dinucleotide - reduced  (cytosol)
   Genes: (NODE_3_length_615746_cov_127_776232_81 and NODE_4_length_485317_cov_127_799167_171) or (NODE_6_length_392384_cov_126_865213_213 and NODE_6_length_392384_cov_126_865213_214 and NODE_6_length_392384_cov_126_865213_215) or (NODE_4_length_485317_cov_127_799167_171 and NODE_6_length_392384_cov_126_865213_213 and NODE_6_length_392384_cov_126_865213_214 and NODE_6_length_392384_cov_126_865213_215)

8. R02661
   Flavin adenine dinucleotide oxidized + Isobutyryl-CoA <=> 2-Methylprop-2-enoyl-CoA + Flavin adenine dinucleotide reduced  (cytosol)

9. 2-oxoisovalerate dehydrogenase (acylating; 3-methyl-2-oxopentanoate), EC 1.2.1.25
   (S)-3-Methyl-2-oxopentanoate + Coenzyme A + Nicotinamide adenine dinucleotide => 2-Methylbutanoyl-CoA + CO2 + Nicotinamide adenine dinucleotide - reduced  (cytosol)
   Genes: (NODE_3_length_615746_cov_127_776232_81 and NODE_4_length_485317_cov_127_799167_171) or (NODE_6_length_392384_cov_126_865213_213 and NODE_6_length_392384_cov_126_865213_214 and NODE_6_length_392384_cov_126_865213_215) or (NODE_4_length_485317_cov_127_799167_171 and NODE_6_length_392384_cov_126_865213_213 and NODE_6_length_392384_cov_126_865213_214 and NODE_6_length_392384_cov_126_865213_215)

Subsystem: Valine, leucine and isoleucine degradation